Amino sugar and nucleotide sugar metabolism in an organism or community that the file does not name
Subsystem of 2a-srb (ModelSEED/ProjectNotebooks), a genome-scale metabolic model of an organism or community that the file does not name. It holds 8 reactions.
The model file names no subsystems; reactions are grouped by the subsystem or pathway that their identifiers have in BiGG, VMH, KEGG or MetaCyc, so a group may be only a fragment of its pathway.

- UDP-N-acetylglucosamine + Phosphoenolpyruvate => Phosphate + UDP-N-acetylglucosamine enolpyruvate in the cytosol_1. Phosphoenolpyruvate:UDP-N-acetyl-D-glucosamine 1-carboxyvinyl-transferase_c1 (EC 2.5.1.7), no gene assigned.
- H+ + NADPH + UDP-N-acetylglucosamine enolpyruvate => NADP + UDP-MurNAc in the cytosol_1. UDP-N-acetylmuramate:NADP+ oxidoreductase_c1 (EC 1.1.1.158, 1.3.1.98), no gene assigned.
- N-Acetyl-D-glucosamine 6-phosphate => N-Acetyl-D-glucosamine1-phosphate in the cytosol_1. N-Acetyl-D-glucosamine 1-phosphate 1,6-phosphomutase_c1 (EC 5.4.2.3), no gene assigned.
- Acetyl-CoA + D-Glucosamine1-phosphate => H+ + CoA + N-Acetyl-D-glucosamine1-phosphate in the cytosol_1. Acetyl-CoA:D-glucosamine-1-phosphate N-acetyltransferase_c1 (EC 2.3.1.157), no gene assigned.
- Phosphoenolpyruvate + UDP-N-acetylglucosamine => Phosphate + UDP-N-acetylglucosamine enolpyruvate in the cytosol_2. Phosphoenolpyruvate:UDP-N-acetyl-D-glucosamine 1-carboxyvinyl-transferase_c2 (EC 2.5.1.7), no gene assigned.
- H+ + NADPH + UDP-N-acetylglucosamine enolpyruvate => NADP + UDP-MurNAc in the cytosol_2. UDP-N-acetylmuramate:NADP+ oxidoreductase_c2 (EC 1.1.1.158, 1.3.1.98), no gene assigned.
- Acetyl-CoA + D-Glucosamine1-phosphate => H+ + CoA + N-Acetyl-D-glucosamine1-phosphate in the cytosol_2. Acetyl-CoA:D-glucosamine-1-phosphate N-acetyltransferase_c2 (EC 2.3.1.157), no gene assigned.
- H2O + Chitobiose => 2 N-Acetyl-D-glucosamine in the cytosol_2. chitobiose N-acetylglucosaminohydrolase_c2 (EC 3.2.1.52), no gene assigned.